One subsystem of EMBL GEMs Sneathia amnii SN35, a genome-scale metabolic model of Sneathia amnii SN35: 21 reactions and 22 genes.
The model file names no subsystems; reactions are grouped by the subsystem or pathway that their identifiers have in BiGG, VMH, KEGG or MetaCyc, so a group may be only a fragment of its pathway.

1. Enolase, EC 4.2.1.11
   D-Glycerate 2-phosphate <=> H2O + Phosphoenolpyruvate  (cytosol)
   Genes: eno

2. Pyruvate kinase, EC 2.7.1.40
   ADP + H+ + Phosphoenolpyruvate => ATP + Pyruvate  (cytosol)
   Genes: WP_046329308.1

3. L-lactate dehydrogenase, EC 1.1.1.27
   L-Lactate + NAD+ <=> H+ + NADH + Pyruvate  (cytosol)
   Genes: WP_046329248.1

4. Glucose-1-phosphatase, EC 3.1.3.10
   D-Glucose 1-phosphate + H2O => D-Glucose + Phosphate  (periplasm)
   Genes: VC03_RS01970

5. Phosphoglycerate mutase, EC 5.4.2.12
   D-Glycerate 2-phosphate <=> 3-Phospho-D-glycerate  (cytosol)
   Genes: VC03_RS04290 or gpmA

6. Phosphoglycerate kinase, EC 2.7.2.3
   3-Phospho-D-glycerate + ATP <=> 3-Phospho-D-glyceroyl phosphate + ADP  (cytosol)
   Genes: VC03_RS05790 or tpiA

7. Glyceraldehyde-3-phosphate dehydrogenase, EC 1.2.1.59
   Glyceraldehyde 3-phosphate + NAD+ + Phosphate <=> 3-Phospho-D-glyceroyl phosphate + H+ + NADH  (cytosol)
   Genes: gap

8. Fructose 6-phosphate aldolase, EC 4.1.2
   D-Fructose 6-phosphate <=> Dihydroxyacetone + Glyceraldehyde 3-phosphate  (cytosol)

9. Fructose-bisphosphate aldolase, EC 4.1.2.13
   D-Fructose 1,6-bisphosphate <=> Dihydroxyacetone phosphate + Glyceraldehyde 3-phosphate  (cytosol)
   Genes: VC03_RS02290

10. Triose-phosphate isomerase, EC 5.3.1.1
   Dihydroxyacetone phosphate <=> Glyceraldehyde 3-phosphate  (cytosol)
   Genes: tpiA

11. Fructose-bisphosphatase, EC 3.1.3.11
   D-Fructose 1,6-bisphosphate + H2O => D-Fructose 6-phosphate + Phosphate  (cytosol)
   Genes: glpX

12. Phosphofructokinase, EC 2.7.1.11
   ATP + D-Fructose 6-phosphate => ADP + D-Fructose 1,6-bisphosphate + H+  (cytosol)
   Genes: pfkA

13. Glucose-6-phosphate isomerase, EC 5.3.1.9
   D-Glucose 6-phosphate <=> D-Fructose 6-phosphate  (cytosol)
   Genes: WP_046329230.1

14. Glucose-1-phosphatase, EC 3.1.3.10
   D-Glucose 1-phosphate + H2O => D-Glucose + Phosphate  (cytosol)
   Genes: VC03_RS01970

15. Hexokinase (D-glucose:ATP), EC 2.7.1.2
   ATP + D-Glucose => ADP + D-Glucose 6-phosphate + H+  (cytosol)
   Genes: VC03_RS01655 or VC03_RS04790

16. Glucose-6-phosphate phosphatase, EC 3.1.3.9
   D-Glucose 6-phosphate + H2O => D-Glucose + Phosphate  (cytosol)
   Genes: VC03_RS02570 or VC03_RS04100 or VC03_RS05645

17. 1,4-alpha-glucan branching enzyme (glycogen -> bglycogen), EC 2.4.1.18
   Glycogen => Branching glycogen  (cytosol)

18. Glycogen phosphorylase, EC 2.4.1.1
   Branching glycogen + Phosphate => D-Glucose 1-phosphate  (cytosol)
   Genes: VC03_RS02610

19. Glucose-1-phosphate adenylyltransferase, EC 2.7.7.27
   ATP + D-Glucose 1-phosphate + H+ => ADPglucose + Diphosphate  (cytosol)
   Genes: galU or VC03_RS03445

20. Glycogen synthase (ADPGlc), EC 2.4.1.21
   ADPglucose => ADP + Glycogen + H+  (cytosol)
   Genes: VC03_RS03440

21. Glycogen phosphorylase
   Glycogen + Phosphate => D-Glucose 1-phosphate  (cytosol)
   Genes: VC03_RS02610

Subsystem: Glycolysis / Gluconeogenesis